Fatty acid metabolism - Mergibacter septicus
KEGG pathway msep01212
Organism: Mergibacter septicus (Prokaryotes > Bacteria > other Gammaproteobacteria > Mergibacter)
The steps and any description are KEGG's general ones. This genome's genes are matched to them by orthology.
Only part of this genome's gene assignments is listed here.
Class: Pathway map

Fatty acid biosynthesis, elongation (module M00083, complete in this genome)
(1) Acetyl-[acyl-carrier protein] + Malonyl-[acyl-carrier protein] => Acetoacetyl-[acp]. Acetyl-[acyl-carrier protein] + Malonyl-[acyl-carrier protein] <=> Acetoacetyl-[acp] + CO2 + Acyl-carrier protein (R04355, EC 2.3.1.41). Catalysed by 3-oxoacyl-[acyl-carrier-protein] synthase I: CEP49_04845.
(2) Acetoacetyl-[acp] => (3R)-3-Hydroxybutanoyl-[acyl-carrier protein]. (3R)-3-Hydroxybutanoyl-[acyl-carrier protein] + NADP+ <=> Acetoacetyl-[acp] + NADPH + H+ (R04533, EC 1.1.1.100). Catalysed by 3-oxoacyl-[acyl-carrier protein] reductase: fabG (CEP49_04725).
(3) (3R)-3-Hydroxybutanoyl-[acyl-carrier protein] => But-2-enoyl-[acyl-carrier protein]. (3R)-3-Hydroxybutanoyl-[acyl-carrier protein] <=> But-2-enoyl-[acyl-carrier protein] + H2O (R04428, EC 4.2.1.59). Catalysed by 3-hydroxyacyl-[acyl-carrier protein] dehydratase / trans-2-decenoyl-[acyl-carrier protein] isomerase: fabA (CEP49_01790); 3-hydroxyacyl-[acyl-carrier-protein] dehydratase: fabZ (CEP49_04380).
(4) But-2-enoyl-[acyl-carrier protein] => Butyryl-[acp]. Butyryl-[acp] + NAD+ <=> But-2-enoyl-[acyl-carrier protein] + NADH + H+ (R04429, EC 1.3.1.9). Catalysed by enoyl-[acyl-carrier protein] reductase I: CEP49_03245. Alternatively: Butyryl-[acp] + NADP+ <=> But-2-enoyl-[acyl-carrier protein] + NADPH + H+ (R04430, EC 1.3.1.10). Catalysed by enoyl-[acyl-carrier protein] reductase I: CEP49_03245.
(5) Butyryl-[acp] + Malonyl-[acyl-carrier protein] => 3-Oxohexanoyl-[acp]. Butyryl-[acp] + Malonyl-[acyl-carrier protein] <=> 3-Oxohexanoyl-[acp] + CO2 + Acyl-carrier protein (R04952, EC 2.3.1.41). Catalysed by 3-oxoacyl-[acyl-carrier-protein] synthase I: CEP49_04845.
(6) 3-Oxohexanoyl-[acp] => (3R)-3-Hydroxyhexanoyl-[acyl-carrier protein]. (3R)-3-Hydroxyhexanoyl-[acyl-carrier protein] + NADP+ <=> 3-Oxohexanoyl-[acp] + NADPH + H+ (R04953, EC 1.1.1.100). Catalysed by 3-oxoacyl-[acyl-carrier protein] reductase: fabG.
(7) (3R)-3-Hydroxyhexanoyl-[acyl-carrier protein] => trans-Hex-2-enoyl-[acp]. (3R)-3-Hydroxyhexanoyl-[acyl-carrier protein] <=> trans-Hex-2-enoyl-[acp] + H2O (R04954, EC 4.2.1.59). Catalysed by 3-hydroxyacyl-[acyl-carrier protein] dehydratase / trans-2-decenoyl-[acyl-carrier protein] isomerase: fabA; 3-hydroxyacyl-[acyl-carrier-protein] dehydratase: fabZ.
(8) trans-Hex-2-enoyl-[acp] => Hexanoyl-[acp]. Hexanoyl-[acp] + NAD+ <=> trans-Hex-2-enoyl-[acp] + NADH + H+ (R04955, EC 1.3.1.9). Catalysed by enoyl-[acyl-carrier protein] reductase I: CEP49_03245. Alternatively: Hexanoyl-[acp] + NADP+ <=> trans-Hex-2-enoyl-[acp] + NADPH + H+ (R04956, EC 1.3.1.10). Catalysed by enoyl-[acyl-carrier protein] reductase I: CEP49_03245.
(9) Hexanoyl-[acp] + Malonyl-[acyl-carrier protein] => 3-Oxooctanoyl-[acp]. Hexanoyl-[acp] + Malonyl-[acyl-carrier protein] <=> 3-Oxooctanoyl-[acp] + CO2 + Acyl-carrier protein (R04957, EC 2.3.1.41). Catalysed by 3-oxoacyl-[acyl-carrier-protein] synthase I: CEP49_04845.
(10) 3-Oxooctanoyl-[acp] => (3R)-3-Hydroxyoctanoyl-[acyl-carrier protein]. (3R)-3-Hydroxyoctanoyl-[acyl-carrier protein] + NADP+ <=> 3-Oxooctanoyl-[acp] + NADPH + H+ (R04536, EC 1.1.1.100). Catalysed by 3-oxoacyl-[acyl-carrier protein] reductase: fabG.
(11) (3R)-3-Hydroxyoctanoyl-[acyl-carrier protein] => trans-Oct-2-enoyl-[acp]. (3R)-3-Hydroxyoctanoyl-[acyl-carrier protein] <=> trans-Oct-2-enoyl-[acp] + H2O (R04537, EC 4.2.1.59). Catalysed by 3-hydroxyacyl-[acyl-carrier protein] dehydratase / trans-2-decenoyl-[acyl-carrier protein] isomerase: fabA; 3-hydroxyacyl-[acyl-carrier-protein] dehydratase: fabZ.
(12) trans-Oct-2-enoyl-[acp] => Octanoyl-[acp]. Octanoyl-[acp] + NAD+ <=> trans-Oct-2-enoyl-[acp] + NADH + H+ (R04958, EC 1.3.1.9). Catalysed by enoyl-[acyl-carrier protein] reductase I: CEP49_03245. Alternatively: Octanoyl-[acp] + NADP+ <=> trans-Oct-2-enoyl-[acp] + NADPH + H+ (R04959, EC 1.3.1.10). Catalysed by enoyl-[acyl-carrier protein] reductase I: CEP49_03245.
(13) Octanoyl-[acp] + Malonyl-[acyl-carrier protein] => 3-Oxodecanoyl-[acp]. Octanoyl-[acp] + Malonyl-[acyl-carrier protein] <=> 3-Oxodecanoyl-[acp] + CO2 + Acyl-carrier protein (R04960, EC 2.3.1.41). Catalysed by 3-oxoacyl-[acyl-carrier-protein] synthase I: CEP49_04845.
(14) 3-Oxodecanoyl-[acp] => (3R)-3-Hydroxydecanoyl-[acyl-carrier protein]. (3R)-3-Hydroxydecanoyl-[acyl-carrier protein] + NADP+ <=> 3-Oxodecanoyl-[acp] + NADPH (R04534, EC 1.1.1.100). Catalysed by 3-oxoacyl-[acyl-carrier protein] reductase: fabG.
(15) (3R)-3-Hydroxydecanoyl-[acyl-carrier protein] => trans-Dec-2-enoyl-[acp]. (3R)-3-Hydroxydecanoyl-[acyl-carrier protein] <=> trans-Dec-2-enoyl-[acp] + H2O (R04535, EC 4.2.1.59). Catalysed by 3-hydroxyacyl-[acyl-carrier protein] dehydratase / trans-2-decenoyl-[acyl-carrier protein] isomerase: fabA; 3-hydroxyacyl-[acyl-carrier-protein] dehydratase: fabZ.
(16) trans-Dec-2-enoyl-[acp] => Decanoyl-[acp]. Decanoyl-[acp] + NAD+ <=> trans-Dec-2-enoyl-[acp] + NADH + H+ (R04961, EC 1.3.1.9). Catalysed by enoyl-[acyl-carrier protein] reductase I: CEP49_03245. Alternatively: Decanoyl-[acp] + NADP+ <=> trans-Dec-2-enoyl-[acp] + NADPH + H+ (R04962, EC 1.3.1.10). Catalysed by enoyl-[acyl-carrier protein] reductase I: CEP49_03245.
(17) Decanoyl-[acp] + Malonyl-[acyl-carrier protein] => 3-Oxododecanoyl-[acp]. Decanoyl-[acp] + Malonyl-[acyl-carrier protein] <=> 3-Oxododecanoyl-[acp] + CO2 + Acyl-carrier protein (R04963, EC 2.3.1.41). Catalysed by 3-oxoacyl-[acyl-carrier-protein] synthase I: CEP49_04845.
(18) 3-Oxododecanoyl-[acp] => (3R)-3-Hydroxydodecanoyl-[acyl-carrier protein]. (3R)-3-Hydroxydodecanoyl-[acyl-carrier protein] + NADP+ <=> 3-Oxododecanoyl-[acp] + NADPH + H+ (R04964, EC 1.1.1.100). Catalysed by 3-oxoacyl-[acyl-carrier protein] reductase: fabG.
(19) (3R)-3-Hydroxydodecanoyl-[acyl-carrier protein] => trans-Dodec-2-enoyl-[acp]. (3R)-3-Hydroxydodecanoyl-[acyl-carrier protein] <=> trans-Dodec-2-enoyl-[acp] + H2O (R04965, EC 4.2.1.59). Catalysed by 3-hydroxyacyl-[acyl-carrier protein] dehydratase / trans-2-decenoyl-[acyl-carrier protein] isomerase: fabA; 3-hydroxyacyl-[acyl-carrier-protein] dehydratase: fabZ.
(20) trans-Dodec-2-enoyl-[acp] => Dodecanoyl-[acyl-carrier protein]. Dodecanoyl-[acyl-carrier protein] + NAD+ <=> trans-Dodec-2-enoyl-[acp] + NADH + H+ (R04724, EC 1.3.1.9). Catalysed by enoyl-[acyl-carrier protein] reductase I: CEP49_03245. Alternatively: Dodecanoyl-[acyl-carrier protein] + NADP+ <=> trans-Dodec-2-enoyl-[acp] + NADPH + H+ (R04725, EC 1.3.1.10). Catalysed by enoyl-[acyl-carrier protein] reductase I: CEP49_03245.
(21) Dodecanoyl-[acyl-carrier protein] + Malonyl-[acyl-carrier protein] => 3-Oxotetradecanoyl-[acp]. Dodecanoyl-[acyl-carrier protein] + Malonyl-[acyl-carrier protein] <=> 3-Oxotetradecanoyl-[acp] + CO2 + Acyl-carrier protein (R04726, EC 2.3.1.41). Catalysed by 3-oxoacyl-[acyl-carrier-protein] synthase I: CEP49_04845.
(22) 3-Oxotetradecanoyl-[acp] => (3R)-3-Hydroxytetradecanoyl-[acyl-carrier protein]. (3R)-3-Hydroxytetradecanoyl-[acyl-carrier protein] + NADP+ <=> 3-Oxotetradecanoyl-[acp] + NADPH + H+ (R04566, EC 1.1.1.100). Catalysed by 3-oxoacyl-[acyl-carrier protein] reductase: fabG.
(23) (3R)-3-Hydroxytetradecanoyl-[acyl-carrier protein] => trans-Tetradec-2-enoyl-[acp]. (3R)-3-Hydroxytetradecanoyl-[acyl-carrier protein] <=> trans-Tetradec-2-enoyl-[acp] + H2O (R04568, EC 4.2.1.59). Catalysed by 3-hydroxyacyl-[acyl-carrier protein] dehydratase / trans-2-decenoyl-[acyl-carrier protein] isomerase: fabA; 3-hydroxyacyl-[acyl-carrier-protein] dehydratase: fabZ.
(24) trans-Tetradec-2-enoyl-[acp] => Tetradecanoyl-[acp]. Tetradecanoyl-[acp] + NAD+ <=> trans-Tetradec-2-enoyl-[acp] + NADH + H+ (R04966, EC 1.3.1.9). Catalysed by enoyl-[acyl-carrier protein] reductase I: CEP49_03245. Alternatively: Tetradecanoyl-[acp] + NADP+ <=> trans-Tetradec-2-enoyl-[acp] + NADPH + H+ (R04967, EC 1.3.1.10). Catalysed by enoyl-[acyl-carrier protein] reductase I: CEP49_03245.
(25) Tetradecanoyl-[acp] + Malonyl-[acyl-carrier protein] => 3-Oxohexadecanoyl-[acp]. Tetradecanoyl-[acp] + Malonyl-[acyl-carrier protein] <=> 3-Oxohexadecanoyl-[acp] + CO2 + Acyl-carrier protein (R04968, EC 2.3.1.41). Catalysed by 3-oxoacyl-[acyl-carrier-protein] synthase I: CEP49_04845.
(26) 3-Oxohexadecanoyl-[acp] => (3R)-3-Hydroxypalmitoyl-[acyl-carrier protein]. (3R)-3-Hydroxypalmitoyl-[acyl-carrier protein] + NADP+ <=> 3-Oxohexadecanoyl-[acp] + NADPH + H+ (R04543, EC 1.1.1.100). Catalysed by 3-oxoacyl-[acyl-carrier protein] reductase: fabG.
(27) (3R)-3-Hydroxypalmitoyl-[acyl-carrier protein] => trans-Hexadec-2-enoyl-[acp]. (3R)-3-Hydroxypalmitoyl-[acyl-carrier protein] <=> trans-Hexadec-2-enoyl-[acp] + H2O (R04544, EC 4.2.1.59). Catalysed by 3-hydroxyacyl-[acyl-carrier protein] dehydratase / trans-2-decenoyl-[acyl-carrier protein] isomerase: fabA; 3-hydroxyacyl-[acyl-carrier-protein] dehydratase: fabZ.
(28) trans-Hexadec-2-enoyl-[acp] => Hexadecanoyl-[acp]. Hexadecanoyl-[acp] + NAD+ <=> trans-Hexadec-2-enoyl-[acp] + NADH + H+ (R04969, EC 1.3.1.9). Catalysed by enoyl-[acyl-carrier protein] reductase I: CEP49_03245. Alternatively: Hexadecanoyl-[acp] + NADP+ <=> trans-Hexadec-2-enoyl-[acp] + NADPH + H+ (R04970, EC 1.3.1.10). Catalysed by enoyl-[acyl-carrier protein] reductase I: CEP49_03245.

Fatty acid biosynthesis, initiation (module M00082, complete in this genome)
(1) Acetyl-CoA => Malonyl-CoA. ATP + Acetyl-CoA + HCO3- <=> ADP + Orthophosphate + Malonyl-CoA (R00742, EC 6.4.1.2). Catalysed by acetyl-CoA carboxylase, biotin carboxylase subunit: accC (CEP49_04275); acetyl-CoA carboxylase carboxyl transferase subunit alpha: accA (CEP49_04895); acetyl-CoA carboxylase carboxyl transferase subunit beta: accD (CEP49_07225); acetyl-CoA carboxylase biotin carboxyl carrier protein: accB (CEP49_04270).
(2) Malonyl-CoA => Malonyl-[acyl-carrier protein]. Malonyl-CoA + Acyl-carrier protein <=> CoA + Malonyl-[acyl-carrier protein] (R01626, EC 2.3.1.39). Catalysed by [acyl-carrier-protein] S-malonyltransferase: fabD (CEP49_04730).
(3) From the substrate of step 1: Acetyl-CoA => Acetyl-[acyl-carrier protein]. Reaction R01624.
(4) Acetyl-[acyl-carrier protein] + Malonyl-[acyl-carrier protein] => Acetoacetyl-[acp]. Reaction R04355 (CEP49_04845), as in step 1 of module M00083.
Alternative to steps 3-4: Acetyl-CoA + Malonyl-[acyl-carrier protein] => Acetoacetyl-[acp]. Acetyl-CoA + Malonyl-[acyl-carrier protein] <=> Acetoacetyl-[acp] + CoA + CO2 (R10707, EC 2.3.1.180). Catalysed by 3-oxoacyl-[acyl-carrier-protein] synthase III: CEP49_04735.

beta-Oxidation (module M00087, partly present)
(1) Palmitoyl-CoA => trans-Hexadec-2-enoyl-CoA. Reaction R01279.
(2) trans-Hexadec-2-enoyl-CoA <=> (S)-3-Hydroxyhexadecanoyl-CoA. (S)-3-Hydroxyhexadecanoyl-CoA <=> trans-Hexadec-2-enoyl-CoA + H2O (R04738, EC 4.2.1.17). Catalysed by 3-hydroxyacyl-CoA dehydrogenase / enoyl-CoA hydratase / 3-hydroxybutyryl-CoA epimerase: CEP49_00190.
(3) (S)-3-Hydroxyhexadecanoyl-CoA <=> 3-Oxopalmitoyl-CoA. (S)-3-Hydroxyhexadecanoyl-CoA + NAD+ <=> 3-Oxopalmitoyl-CoA + NADH + H+ (R04737, EC 1.1.1.35). Catalysed by 3-hydroxyacyl-CoA dehydrogenase / enoyl-CoA hydratase / 3-hydroxybutyryl-CoA epimerase: CEP49_00190.
(4) 3-Oxopalmitoyl-CoA <=> Tetradecanoyl-CoA + Acetyl-CoA. Tetradecanoyl-CoA + Acetyl-CoA <=> CoA + 3-Oxopalmitoyl-CoA (R03991, EC 2.3.1.16). Catalysed by acetyl-CoA acyltransferase: CEP49_00185.
(5) Tetradecanoyl-CoA => trans-Tetradec-2-enoyl-CoA. Reaction R03990.
(6) trans-Tetradec-2-enoyl-CoA <=> (S)-3-Hydroxytetradecanoyl-CoA. (S)-3-Hydroxytetradecanoyl-CoA <=> trans-Tetradec-2-enoyl-CoA + H2O (R04740, EC 4.2.1.17). Catalysed by 3-hydroxyacyl-CoA dehydrogenase / enoyl-CoA hydratase / 3-hydroxybutyryl-CoA epimerase: CEP49_00190.
(7) (S)-3-Hydroxytetradecanoyl-CoA <=> 3-Oxotetradecanoyl-CoA. (S)-3-Hydroxytetradecanoyl-CoA + NAD+ <=> 3-Oxotetradecanoyl-CoA + NADH (R04739, EC 1.1.1.35). Catalysed by 3-hydroxyacyl-CoA dehydrogenase / enoyl-CoA hydratase / 3-hydroxybutyryl-CoA epimerase: CEP49_00190.
(8) 3-Oxotetradecanoyl-CoA <=> Lauroyl-CoA + Acetyl-CoA. Lauroyl-CoA + Acetyl-CoA <=> CoA + 3-Oxotetradecanoyl-CoA (R03858, EC 2.3.1.16). Catalysed by acetyl-CoA acyltransferase: CEP49_00185.
(9) Lauroyl-CoA => 2-trans-Dodecenoyl-CoA. Reaction R03857.
(10) 2-trans-Dodecenoyl-CoA <=> (S)-3-Hydroxydodecanoyl-CoA. (S)-3-Hydroxydodecanoyl-CoA <=> 2-trans-Dodecenoyl-CoA + H2O (R04170, EC 4.2.1.17). Catalysed by 3-hydroxyacyl-CoA dehydrogenase / enoyl-CoA hydratase / 3-hydroxybutyryl-CoA epimerase: CEP49_00190.
(11) (S)-3-Hydroxydodecanoyl-CoA <=> 3-Oxododecanoyl-CoA. (S)-3-Hydroxydodecanoyl-CoA + NAD+ <=> 3-Oxododecanoyl-CoA + NADH + H+ (R04741, EC 1.1.1.35). Catalysed by 3-hydroxyacyl-CoA dehydrogenase / enoyl-CoA hydratase / 3-hydroxybutyryl-CoA epimerase: CEP49_00190.
(12) 3-Oxododecanoyl-CoA <=> Decanoyl-CoA + Acetyl-CoA. Decanoyl-CoA + Acetyl-CoA <=> CoA + 3-Oxododecanoyl-CoA (R04742, EC 2.3.1.16). Catalysed by acetyl-CoA acyltransferase: CEP49_00185.
(13) Decanoyl-CoA => trans-Dec-2-enoyl-CoA. Reaction R04754.
(14) trans-Dec-2-enoyl-CoA <=> (S)-Hydroxydecanoyl-CoA. (S)-Hydroxydecanoyl-CoA <=> trans-Dec-2-enoyl-CoA + H2O (R04744, EC 4.2.1.17). Catalysed by 3-hydroxyacyl-CoA dehydrogenase / enoyl-CoA hydratase / 3-hydroxybutyryl-CoA epimerase: CEP49_00190.
(15) (S)-Hydroxydecanoyl-CoA <=> 3-Oxodecanoyl-CoA. Reaction R04743.
(16) 3-Oxodecanoyl-CoA <=> Octanoyl-CoA + Acetyl-CoA. Octanoyl-CoA + Acetyl-CoA <=> CoA + 3-Oxodecanoyl-CoA (R03778, EC 2.3.1.16). Catalysed by acetyl-CoA acyltransferase: CEP49_00185.
(17) Octanoyl-CoA => trans-Oct-2-enoyl-CoA. Reaction R03777.
(18) trans-Oct-2-enoyl-CoA <=> (S)-3-Hydroxyoctanoyl-CoA. (S)-3-Hydroxyoctanoyl-CoA <=> trans-Oct-2-enoyl-CoA + H2O (R04746, EC 4.2.1.17). Catalysed by 3-hydroxyacyl-CoA dehydrogenase / enoyl-CoA hydratase / 3-hydroxybutyryl-CoA epimerase: CEP49_00190.
(19) (S)-3-Hydroxyoctanoyl-CoA <=> 3-Oxooctanoyl-CoA. (S)-3-Hydroxyoctanoyl-CoA + NAD+ <=> 3-Oxooctanoyl-CoA + NADH + H+ (R04745, EC 1.1.1.35). Catalysed by 3-hydroxyacyl-CoA dehydrogenase / enoyl-CoA hydratase / 3-hydroxybutyryl-CoA epimerase: CEP49_00190.
(20) 3-Oxooctanoyl-CoA <=> Hexanoyl-CoA + Acetyl-CoA. Hexanoyl-CoA + Acetyl-CoA <=> CoA + 3-Oxooctanoyl-CoA (R04747, EC 2.3.1.16). Catalysed by acetyl-CoA acyltransferase: CEP49_00185.
(21) Hexanoyl-CoA => trans-Hex-2-enoyl-CoA. Reaction R04751.
(22) trans-Hex-2-enoyl-CoA <=> (S)-Hydroxyhexanoyl-CoA. (S)-Hydroxyhexanoyl-CoA <=> trans-Hex-2-enoyl-CoA + H2O (R04749, EC 4.2.1.17). Catalysed by 3-hydroxyacyl-CoA dehydrogenase / enoyl-CoA hydratase / 3-hydroxybutyryl-CoA epimerase: CEP49_00190.
(23) (S)-Hydroxyhexanoyl-CoA <=> 3-Oxohexanoyl-CoA. (S)-Hydroxyhexanoyl-CoA + NAD+ <=> 3-Oxohexanoyl-CoA + NADH + H+ (R04748, EC 1.1.1.35). Catalysed by 3-hydroxyacyl-CoA dehydrogenase / enoyl-CoA hydratase / 3-hydroxybutyryl-CoA epimerase: CEP49_00190.
(24) 3-Oxohexanoyl-CoA <=> Butanoyl-CoA + Acetyl-CoA. Acetyl-CoA + Butanoyl-CoA <=> CoA + 3-Oxohexanoyl-CoA (R01177, EC 2.3.1.16). Catalysed by acetyl-CoA acyltransferase: CEP49_00185.
(25) Butanoyl-CoA <=> Crotonoyl-CoA. Reaction R01175.
(26) Crotonoyl-CoA <=> (S)-3-Hydroxybutanoyl-CoA. (S)-3-Hydroxybutanoyl-CoA <=> Crotonoyl-CoA + H2O (R03026, EC 4.2.1.17). Catalysed by 3-hydroxyacyl-CoA dehydrogenase / enoyl-CoA hydratase / 3-hydroxybutyryl-CoA epimerase: CEP49_00190.
(27) (S)-3-Hydroxybutanoyl-CoA <=> Acetoacetyl-CoA. (S)-3-Hydroxybutanoyl-CoA + NAD+ <=> Acetoacetyl-CoA + NADH + H+ (R01975, EC 1.1.1.35). Catalysed by 3-hydroxyacyl-CoA dehydrogenase / enoyl-CoA hydratase / 3-hydroxybutyryl-CoA epimerase: CEP49_00190.
(28) Acetoacetyl-CoA <=> Acetyl-CoA. 2 Acetyl-CoA <=> CoA + Acetoacetyl-CoA (R00238, EC 2.3.1.16). Catalysed by acetyl-CoA acyltransferase: CEP49_00185.

Further reactions
Hexadecanoic acid => Palmitoyl-CoA. ATP + Hexadecanoic acid + CoA <=> AMP + Palmitoyl-CoA + Diphosphate (R01280, EC 6.2.1.3). Catalysed by long-chain-fatty-acid---CoA ligase: CEP49_02605.
Hexadecanoyl-[acp] => 3-Oxostearoyl-[acp]. Hexadecanoyl-[acp] + Malonyl-[acyl-carrier protein] <=> 3-Oxostearoyl-[acp] + Acyl-carrier protein + CO2 (R07762, EC 2.3.1.41). Catalysed by 3-oxoacyl-[acyl-carrier-protein] synthase I: CEP49_04845.
3-Oxostearoyl-[acp] => (3R)-3-Hydroxyoctadecanoyl-[acyl-carrier protein]. 3-Oxostearoyl-[acp] + NADPH + H+ <=> (3R)-3-Hydroxyoctadecanoyl-[acyl-carrier protein] + NADP+ (R07763, EC 1.1.1.100). Catalysed by 3-oxoacyl-[acyl-carrier protein] reductase: fabG.
(3R)-3-Hydroxyoctadecanoyl-[acyl-carrier protein] => (2E)-Octadecenoyl-[acp]. (3R)-3-Hydroxyoctadecanoyl-[acyl-carrier protein] <=> (2E)-Octadecenoyl-[acp] + H2O (R07764, EC 2.3.1.-, 4.2.1.-). Catalysed by 3-hydroxyacyl-[acyl-carrier-protein] dehydratase: fabZ.
(2E)-Octadecenoyl-[acp] => Octadecanoyl-[acyl-carrier protein]. (2E)-Octadecenoyl-[acp] + NADH + H+ <=> Octadecanoyl-[acyl-carrier protein] + NAD+ (R07765, EC 1.3.1.9). Catalysed by enoyl-[acyl-carrier protein] reductase I: CEP49_03245.

Modules complete in this genome
beta-Oxidation, acyl-CoA synthesis (M00086)
Fatty acid biosynthesis, initiation (M00082)
Fatty acid biosynthesis, elongation (M00083)
